Benzoate degradation in an organism or community that the file does not name
Subsystem of gapfilled_cpd00345_c0 (C-CoMP-STC/GEM-mit1002), a genome-scale metabolic model of an organism or community that the file does not name. It holds 8 reactions and 6 genes.
The model file names no subsystems; reactions are grouped by the subsystem or pathway that their identifiers have in BiGG, VMH, KEGG or MetaCyc, so a group may be only a fragment of its pathway.

1. 2-hydroxymuconate-semialdehyde formylhydrolase, EC 3.7.1.9
   Formate + H+ + Oxopent-4-enoate <-> H2O + 2-Hydroxymuconic semialdehyde  (cytosol)
   Genes: 2015

2. 4-Carboxymethylbut-3-en-4-olide enol-lactonohydrolase, EC 3.1.1.24
   H2O + 3-oxoadipate-enol-lactone -> H+ + 3-Oxoadipate  (cytosol)
   Genes: 3757 or 231

3. Succinyl-CoA:3-oxoadipate CoA-transferase, EC 2.8.3.6
   5 H+ + Succinyl-CoA + 3-Oxoadipate <-> Succinate + 3-Oxoadipyl-CoA  (cytosol)
   Genes: 1921 or 1922

4. benzoate 1,2-dioxygenase, EC 1.14.12.10
   NADH + O2 + H+ + Benzoate -> NAD + cis-1,2-dihydroxybenzoate  (cytosol)

5. (1R,6S)-1,6-dihydroxycyclohexa-2,4-diene-1-carboxylate:NAD+ oxidoreductase (decarboxylating), EC 1.3.1.25
   NAD + cis-1,2-dihydroxybenzoate -> NADH + CO2 + Catechol  (cytosol)

6. Catechol:oxygen 2,3-oxidoreductase(decyclizing), EC 1.13.11.2
   O2 + Catechol -> H+ + 2-Hydroxymuconic semialdehyde  (cytosol)
   Genes: 2013

7. Catechol:oxygen 1,2-oxidoreductase(decyclizing), EC 1.13.11.1
   O2 + Catechol -> 2 H+ + cis,cis-Muconate  (cytosol)

8. Glutaconyl-1-CoA carboxy-lyase, EC 4.1.1.70, 7.2.4.e
   H+ + Glutaconyl-1-CoA -> CO2 + Crotonyl-CoA  (cytosol)

Genes: 2013, 1921, 1922, 2015, 3757, 231